One subsystem of platelet (rlecover007/CHEME7700_FinalProject), a genome-scale metabolic model of Homo sapiens: 27 reactions and 6 genes.

reaction | equation | compartment | EC | gene rule | PMID
heparan sulfate proteoglycan protease, lysosome (endosome) | H2O + heparan sulfate proteoglycan => protein-linked serine residue (glycosaminoglycan attachment site) + heparan sulfate, free chain | lysosome | - | - | -
N-acetylglucosamine-6-sulfatase, lysosomal | H2O + heparan sulfate, free chain <=> H+ + heparan sulfate, degradation product 1 + Sulfate | lysosome | - | GNS | -
heparan-N-sulfatase, lysosomal | H2O + heparan sulfate, degradation product 1 => H+ + heparan sulfate, degradation product 2 + Sulfate | lysosome | - | SGSH | -
heparan-glucosaminide N-acetyltransferase, lysosomal | Acetyl-CoA [cytoplasm] + heparan sulfate, degradation product 2 [lysosome] => CoA [cytoplasm] + H+ [lysosome] + heparan sulfate, degradation product 3 [lysosome] | several | - | - | -
alpha-N-acetylglucosaminidase, lysosomal | H2O + heparan sulfate, degradation product 3 => N-Acetyl-D-glucosamine + heparan sulfate, degradation product 4 | lysosome | - | NAGLU | -
alpha-L-iduronidase, lysosomal | H2O + heparan sulfate, degradation product 4 => heparan sulfate, degradation product 5 + L-Iduronate | lysosome | - | IDUA | -
N-acetylglucosamine-6-sulfatase, lysosomal | H2O + heparan sulfate, degradation product 5 <=> H+ + heparan sulfate, degradation product 6 + Sulfate | lysosome | - | GNS | -
heparan-N-sulfatase, lysosomal | H2O + heparan sulfate, degradation product 6 => H+ + heparan sulfate, degradation product 7 + Sulfate | lysosome | - | SGSH | -
heparan-glucosaminide N-acetyltransferase, lysosomal | Acetyl-CoA [cytoplasm] + heparan sulfate, degradation product 7 [lysosome] => CoA [cytoplasm] + H+ [lysosome] + heparan sulfate, degradation product 8 [lysosome] | several | - | - | -
alpha-N-acetylglucosaminidase, lysosomal | H2O + heparan sulfate, degradation product 8 => N-Acetyl-D-glucosamine + heparan sulfate, degradation product 9 | lysosome | - | NAGLU | -
beta-glucuronidase, lysosomal | H2O + heparan sulfate, degradation product 9 => D-Glucuronate + heparan sulfate, degradation product 10 | lysosome | - | GUSB | -
N-acetylglucosamine-3-sulfatase, lysosomal | H2O + heparan sulfate, degradation product 10 <=> H+ + heparan sulfate, degradation product 11 + Sulfate | lysosome | - | - | -
N-acetylglucosamine-6-sulfatase, lysosomal | H2O + heparan sulfate, degradation product 11 <=> H+ + heparan sulfate, degradation product 12 + Sulfate | lysosome | - | GNS | -
heparan-N-sulfatase, lysosomal | H2O + heparan sulfate, degradation product 12 => H+ + heparan sulfate, degradation product 13 + Sulfate | lysosome | - | SGSH | -
heparan-glucosaminide N-acetyltransferase, lysosomal | Acetyl-CoA [cytoplasm] + heparan sulfate, degradation product 13 [lysosome] => CoA [cytoplasm] + H+ [lysosome] + heparan sulfate, degradation product 14 [lysosome] | several | - | - | -
alpha-N-acetylglucosaminidase, lysosomal | H2O + heparan sulfate, degradation product 14 => N-Acetyl-D-glucosamine + heparan sulfate, degradation product 15 | lysosome | - | NAGLU | -
iduronate-2-sulfatase, lysosomal | H2O + heparan sulfate, degradation product 15 => H+ + heparan sulfate, degradation product 16 + Sulfate | lysosome | - | (IDS) or (IDS) | -
alpha-L-iduronidase, lysosomal | H2O + heparan sulfate, degradation product 16 => heparan sulfate, degradation product 17 + L-Iduronate | lysosome | - | IDUA | -
N-acetylglucosamine-3-sulfatase, lysosomal | H2O + heparan sulfate, degradation product 17 <=> H+ + heparan sulfate, degradation product 18 + Sulfate | lysosome | - | - | -
heparan-N-sulfatase, lysosomal | H2O + heparan sulfate, degradation product 18 => H+ + heparan sulfate, degradation product 19 + Sulfate | lysosome | - | SGSH | -
heparan-glucosaminide N-acetyltransferase, lysosomal | Acetyl-CoA [cytoplasm] + heparan sulfate, degradation product 19 [lysosome] => CoA [cytoplasm] + H+ [lysosome] + heparan sulfate, degradation product 20 [lysosome] | several | - | - | -
alpha-N-acetylglucosaminidase, lysosomal | H2O + heparan sulfate, degradation product 20 => N-Acetyl-D-glucosamine + heparan sulfate, degradation product 21 | lysosome | - | NAGLU | -
iduronate-2-sulfatase, lysosomal | H2O + heparan sulfate, degradation product 21 => H+ + heparan sulfate, degradation product 22 + Sulfate | lysosome | - | (IDS) or (IDS) | -
alpha-L-iduronidase, lysosomal | H2O + heparan sulfate, degradation product 22 => heparan sulfate, degradation product 23 + L-Iduronate | lysosome | - | IDUA | -
N-acetylglucosamine-3-sulfatase, lysosomal | H2O + heparan sulfate, degradation product 23 <=> H+ + heparan sulfate, degradation product 24 + Sulfate | lysosome | - | - | -
alpha-N-acetylglucosaminidase, lysosomal | H2O + heparan sulfate, degradation product 24 => N-Acetyl-D-glucosamine + heparan sulfate, degradation product 25 | lysosome | - | NAGLU | -
degradation of proteoglycan linkage region, lysosomal | 3 H2O + heparan sulfate, degradation product 25 => 2 D-Galactose + D-Glucuronate + D-Xylose | lysosome | - | - | -

Genes: GUSB, NAGLU, SGSH, IDUA, IDS, GNS

Subsystem: Heparan sulfate degradation